Pentose and glucuronate interconversions in Mycobacterium indicus pranii MTCC 9506
Subsystem of Path2Models BMID000000142069, a genome-scale metabolic model of Mycobacterium indicus pranii MTCC 9506. It holds 4 reactions and 4 genes.
The model assigns no subsystems; reactions are grouped by the KEGG pathway of their KEGG reaction, so a group may be only a fragment of its pathway. Arrows are two-way because the pipeline did not curate directions.

1. D-Ribulose-5-phosphate 3-epimerase, EC 5.1.3.1
   D-xylulose 5-phosphate(2-) ⇌ D-ribulose 5-phosphate(2-)  (intracellular)
   Genes: MIP_04827

2. ATP:D-xylulose 5-phosphotransferase, EC 2.7.1.17
   H(+) + D-xylulose 5-phosphate(2-) + ADP ⇌ ATP + D-Xylulose  (intracellular)
   Genes: MIP_06498

3. UTP:alpha-D-glucose-1-phosphate uridylyltransferase, EC 2.7.7.9
   H(+) + diphosphate(3-) + UDP-D-glucose(2-) ⇌ H(+) + UTP (3-) + alpha-D-glucose 1-phosphate(2-)  (intracellular)
   Genes: MIP_01609

4. UDP-glucose:NAD+ 6-oxidoreductase, EC 1.1.1.22
   H2O + UDP-D-glucose(2-) + 2 NAD(+) ⇌ 3 H(+) + 2 NADH(2-) + UDP-alpha-D-glucuronate(3-)  (intracellular)
   Genes: MIP_07153

Genes: MIP_04827, MIP_06498, MIP_01609, MIP_07153